A KEGG organism pathway
Organism: Burkholderia cenocepacia J2315 (Prokaryotes > Bacteria > Betaproteobacteria > Burkholderia)
The steps and any description are KEGG's general ones. This genome's genes are matched to them by orthology.

## Reactions
* UDP-glucose => UDP-glucuronate. UDP-glucose + H2O + 2 NAD+ <=> UDP-glucuronate + 2 NADH + 2 H+ (R00286, EC 1.1.1.22). Catalysed by UDPglucose 6-dehydrogenase: udg (BCAL2946), bceC (BCAM0855), BCAM2034.
* L-Gulonate <=> L-Gulono-1,4-lactone. L-Gulono-1,4-lactone + H2O <=> L-Gulonate (R02933, EC 3.1.1.17). Catalysed by gluconolactonase: BCAM2586.
* L-Ribulose 5-phosphate <=> D-Xylulose 5-phosphate (R05850, EC 5.1.3.4). Catalysed by L-ribulose-5-phosphate 4-epimerase: BCAM0551.
* L-Galactose => L-Galactono-1,4-lactone. L-Galactose + NAD+ <=> L-Galactono-1,4-lactone + NADH + H+ (R07675, EC 1.1.1.122). Catalysed by D-threo-aldose 1-dehydrogenase: BCAS0159.
* D-Glucuronolactone <=> D-Glucarate. D-Glucuronolactone + NAD+ + 2 H2O <=> D-Glucarate + NADH + H+ (R02957, EC 1.2.1.3). Catalysed by aldehyde dehydrogenase (NAD+): BCAL1831, BCAL2623, BCAS0138, BCAS0277, BCAS0396.
* D-Glucarate <=> 5-Dehydro-4-deoxy-D-glucarate. D-Glucarate <=> 5-Dehydro-4-deoxy-D-glucarate + H2O (R02752, EC 4.2.1.40). Catalysed by glucarate dehydratase: gudD (BCAL0183), gudD (BCAL1043).
* 5-Dehydro-4-deoxy-D-glucarate <=> 2,5-Dioxopentanoate. 5-Dehydro-4-deoxy-D-glucarate <=> 2,5-Dioxopentanoate + H2O + CO2 (R02279, EC 4.2.1.41). Catalysed by 5-dehydro-4-deoxyglucarate dehydratase: BCAM2512.
* 2,5-Dioxopentanoate <=> 2-Oxoglutarate. 2,5-Dioxopentanoate + NADP+ + H2O <=> 2-Oxoglutarate + NADPH + H+ (R00264, EC 1.2.1.26, 1.2.1.3). Catalysed by aldehyde dehydrogenase (NAD+): BCAL1831, BCAL2623, BCAS0138, BCAS0277, BCAS0396; 2,5-dioxopentanoate dehydrogenase: BCAM1264, BCAM2514.
* 5-Dehydro-4-deoxy-D-glucarate <=> 2-Hydroxy-3-oxopropanoate + Pyruvate. 5-Dehydro-4-deoxy-D-glucarate <=> Pyruvate + 2-Hydroxy-3-oxopropanoate (R02754, EC 4.1.2.20). Catalysed by 2-dehydro-3-deoxyglucarate aldolase: BCAL0476.
* 2-Hydroxy-3-oxopropanoate + Pyruvate <=> 2-Dehydro-3-deoxy-D-glucarate (R03277, EC 4.1.2.20). Catalysed by 2-dehydro-3-deoxyglucarate aldolase: BCAL0476.
* D-Glucarate <=> 2-Dehydro-3-deoxy-D-glucarate. D-Glucarate <=> 2-Dehydro-3-deoxy-D-glucarate + H2O (R08056, EC 4.2.1.40). Catalysed by glucarate dehydratase: gudD.
* L-Lyxonate => 2-Dehydro-3-deoxy-L-arabinonate. L-Lyxonate <=> 2-Dehydro-3-deoxy-L-arabinonate + H2O (R12761, EC 4.2.1.176). Catalysed by L-lyxonate dehydratase: BCAM0105.
* 2-Dehydro-3-deoxy-L-arabinonate <=> 2,5-Dioxopentanoate. 2-Dehydro-3-deoxy-L-arabinonate <=> 2,5-Dioxopentanoate + H2O (R02278, EC 4.2.1.43). Catalysed by 2-keto-3-deoxy-L-arabinonate dehydratase: BCAM0104, BCAM2800.
* D-Galacturonate => D-Galactaro-1,5-lactone. D-Galacturonate + NAD+ <=> D-Galactaro-1,5-lactone + NADH + H+ (R10841, EC 1.1.1.203). Catalysed by uronate dehydrogenase: BCAM0486.
* D-Galactaro-1,5-lactone <=> D-Galactaro-1,4-lactone (R10846, EC 5.4.1.4). Catalysed by D-galactarolactone isomerase: BCAM1714.
* L-Arabinose <=> L-Arabinono-1,4-lactone. L-Arabinose + NAD+ <=> L-Arabinono-1,4-lactone + NADH + H+ (R01757, EC 1.1.1.376). Catalysed by L-arabinose 1-dehydrogenase: gal (BCAM2799).
* L-Arabinono-1,4-lactone <=> L-Arabinonate. L-Arabinono-1,4-lactone + H2O <=> L-Arabinonate (R02526, EC 3.1.1.15). Catalysed by L-arabinonolactonase: BCAM2795.
* L-Arabinonate <=> 2-Dehydro-3-deoxy-L-arabinonate. L-Arabinonate <=> 2-Dehydro-3-deoxy-L-arabinonate + H2O (R02522, EC 4.2.1.25). Catalysed by L-arabonate dehydrase: BCAM2801.
* D-Galactarate <=> 5-Dehydro-4-deoxy-D-glucarate. D-Galactarate <=> 5-Dehydro-4-deoxy-D-glucarate + H2O (R05608, EC 4.2.1.42). Catalysed by galactarate dehydratase: garD (BCAM2511).
* L-Arabinose <=> L-Arabinono-1,4-lactone. L-Arabinose + NADP+ <=> L-Arabinono-1,4-lactone + NADPH + H+ (R10787, EC 1.1.1.376). Catalysed by L-arabinose 1-dehydrogenase: gal.

The pathway described above: Ascorbate and aldarate metabolism - Burkholderia cenocepacia J2315
KEGG pathway bcj00053
Class: Metabolism > Carbohydrate metabolism
